Pathway: Bacterial chemotaxis - Borreliella garinii SZ
KEGG pathway bgs02030
Organism: Borreliella garinii SZ (Prokaryotes > Bacteria > Spirochaetota > Borreliella)
Projected from a reference pathway through KEGG orthologs, so not all of it need apply to this organism.
Class: Cellular Processes > Cell motility

Chemotaxis is the process by which cells sense chemical gradients in their environment and then move towards more favorable conditions. In chemotaxis, events at the receptors control autophosphorylation of the CheA histidine kinase, and the phosphohistidine is the substrate for the response regulator CheY, which catalyzes the transfer of the phosphoryl group to a conserved aspartate. The resulting CheY-P can interact with the switch mechanism in the motor. This interaction causes a change in behavior, such as in direction or speed of rotation of flagella.

Interactions and regulation (reference wiring, genes placed by orthology)
* Key: -> activation, -| inhibition, => induced expression, =| repressed expression, --- binding, -+- dissociation, ..> indirect effect, -/- lost interaction, ... state change.
* X921_00890 [cheA]/X921_01445 [cheA] -> X921_00875 [cheY]/X921_01430 [cheY]/X921_01525 [cheY]; X921_01440 [cheB]/X921_02220 [cheB] (phosphorylation)
* X921_01440 [cheB]/X921_02220 [cheB] -> X921_00830 [mcp] group (X921_00830 [mcp], X921_00835 [mcp], X921_01290 [mcp], X921_01295 [mcp], X921_01385 [mcp]) (demethylation, inhibition)
* X921_00830 [mcp] group -> the complex of X921_00885 [cheW]/X921_01455 [cheW]/X921_02745 [cheW] + X921_00890 [cheA]/X921_01445 [cheA]
* X921_00875 [cheY]/X921_01430 [cheY]/X921_01525 [cheY] ..> the complex of X921_02915 [fliN] + X921_02910 [fliM] + X921_02850 [fliG]/X921_03205 [fliG]
* the complex of X921_02915 [fliN] + X921_02910 [fliM] + X921_02850 [fliG]/X921_03205 [fliG] ..> the complex of X921_02895 [motA] + X921_02900 [motB]
* X921_01245 [cheD] -> X921_00830 [mcp] group
* X921_02225 [cheR]/X921_04110 [cheR] -> X921_00830 [mcp] group (methylation, inhibition)
* X921_00880 [cheX] -| X921_00875 [cheY]/X921_01430 [cheY]/X921_01525 [cheY] (dephosphorylation)
* X921_02915 [fliN] -| X921_00875 [cheY]/X921_01430 [cheY]/X921_01525 [cheY] (dephosphorylation)

Genes
* X921_00830: chemotaxis protein [K03406]
* X921_00835: chemotaxis protein [K03406]
* X921_01290: chemotaxis protein [K03406]
* X921_01295: chemotaxis protein [K03406]
* X921_01385: chemotaxis protein [K03406]
* X921_00890: chemotaxis protein CheA [K03407; EC 2.7.13.3]
* X921_01445: chemotaxis protein CheA [K03407; EC 2.7.13.3]
* X921_00885: chemotaxis protein CheW [K03408]
* X921_01455: chemotaxis protein CheW [K03408]
* X921_02745: chemotaxis protein CheW [K03408]
* X921_00875: chemotaxis protein CheY [K03413]
* X921_01430: chemotaxis protein CheY [K03413]
* X921_01525: histidine kinase [K03413]
* X921_00880: chemotaxis protein CheX [K03409]
* X921_01440: glutamate methylesterase [K03412; EC 3.1.1.61, 3.5.1.44]
* X921_02220: chemotaxis protein CheY [K03412; EC 3.1.1.61, 3.5.1.44]
* X921_01245: chemotaxis protein CheD [K03411; EC 3.5.1.44]
* X921_02225: chemotaxis protein CheR [K00575; EC 2.1.1.80]
* X921_04110: chemotaxis protein CheR [K00575; EC 2.1.1.80]
* X921_02850: flagellar motor switch protein FliG [K02410]
* X921_03205: flagellar motor switch protein FliG [K02410]
* X921_02910: flagellar motor switch protein FliM [K02416]
* X921_02915: flagellar motor switch protein FliN [K02417]
* X921_02895: Motility protein A [K02556]
* X921_02900: flagellar motor protein MotB [K02557]
